AGORA2 Helicobacter pylori Sat464: Heme synthesis
Organism: Helicobacter pylori Sat464
8 reactions and 8 genes.
Reactions are grouped by the subsystem they have in other AGORA2 strains.

1. Ferrochelatase, Cytosol
   Fe2+ + Protoporphyrin => 2 H+ + Protoheme  (cytoplasm)
   Genes: HPSAT_RS05010

2. glutamate-1-semialdehyde aminotransferase, EC 5.4.3.8
   L-Glutamate 1-semialdehyde <=> 5-Amino-4-oxopentanoate  (cytoplasm)
   Genes: HPSAT_RS01485

3. Porphobilinogen Synthase, EC 4.2.1.24
   2 5-Amino-4-oxopentanoate => 2 H2O + H+ + Porphobilinogen  (cytoplasm)
   Genes: HPSAT_RS00780

4. Hydroxymethylbilane Synthase, EC 2.5.1.61, 4.3.1.8
   H2O + 4 Porphobilinogen => Hydroxymethylbilane + 4 Ammonium  (cytoplasm)
   Genes: HPSAT_RS01140

5. Uroporphyrinogen-Iii Synthase, EC 4.2.1.75
   Hydroxymethylbilane => H2O + Uroporphyrinogen III  (cytoplasm)
   Genes: HPSAT_RS05770 or WP_001207011.1

6. Uroporphyrinogen Decarboxylase (Uroporphyrinogen Iii), EC 4.1.1.37
   4 H+ + Uroporphyrinogen III => 4 CO2 + Coproporphyrinogen III  (cytoplasm)
   Genes: HPSAT_RS03675

7. Coproporphyrinogen Oxidase (O2 Required), EC 1.3.3.3
   Coproporphyrinogen III + 2 H+ + O2 => 2 CO2 + 2 H2O + Protoporphyrinogen IX  (cytoplasm)
   Genes: HPSAT_RS05780

8. uroporphyrinogen decarboxylase (uroporphyrinogen I), EC 4.1.1.37
   UroporphyrinogenI + 4 H+ => 4 CO2 + Coproporphyrinogen I  (cytoplasm)
   Genes: HPSAT_RS03675